AGORA2 Escherichia coli 3 4870: Bile acid metabolism
Organism: Escherichia coli 3 4870
6 reactions and 2 genes.

- Cholate + NAD+ ⇌ 3alpha,12alpha-Dihydroxy-7-oxo-5beta-cholanate + H+ + NADH in the cytosol. 7-alpha-hydroxysteroid dehydrogenase, no gene assigned.
- Cholate [periplasm] + NAD+ [cytosol] ⇌ 3alpha,12alpha-Dihydroxy-7-oxo-5beta-cholanate [periplasm] + H+ [cytosol] + NADH [cytosol]. 7-alpha hydroxysteroid dehydrogenase, NAD+ dependent, cholate specific, periplasmatic, no gene assigned.
- chenodeoxycholate [periplasm] + NAD+ [cytosol] ⇌ 7-Dehydrochenodeoxycholate [periplasm] + H+ [cytosol] + NADH [cytosol]. 7-alpha hydroxysteroid dehydrogenase, NAD+ dependent, chenodeoxycholate specific, periplasmatic, no gene assigned.
- Glycodeoxycholic Acid + H2O → deoxycholic acid + Glycine + H+ in the periplasm. Glycodeoxycholate hydrolysis by bile salt hydrolase (EC 3.5.1.24), periplasmatic, no gene assigned.
- 3alpha,7alpha,12alpha,24-Tetrahydroxy-5beta-cholestanoyl-CoA + NAD+ ⇌ 3alpha,7alpha,12alpha-trihydroxy-24-oxo-5beta-cholestan-26-oyl-CoA(4-) + H+ + NADH in the cytosol. rxn03289, encoded by BC29_RS09670 or BC29_RS02375.
- H2O + Taurodeoxycholic acid → deoxycholic acid + Taurine in the periplasm. Taurodeoxycholate hydrolysis by bile salt hydrolase (EC 3.5.1.24), periplasmatic, no gene assigned.

Genes: BC29_RS09670, BC29_RS02375